blankName (QuantitativeBiology/ai-hackathon-humangem): Transport reactions (part 15 of 19)
Organism: Homo sapiens
4157 reactions and 563 genes.

3177. Transport of CysAsnMet, Extracellular
   H+ [extracellular] + Cystyl-Asparaginyl-Methionine [extracellular] ⇌ H+ [cytosol] + Cystyl-Asparaginyl-Methionine [cytosol]
   Genes: SLC15A1 or SLC15A2

3178. Transport of CysAspPhe, Extracellular
   H+ [extracellular] + Cystyl-Aspartyl-Phenylalanine [extracellular] ⇌ H+ [cytosol] + Cystyl-Aspartyl-Phenylalanine [cytosol]
   Genes: SLC15A1 or SLC15A2

3179. Transport of CysCys, Extracellular
   H+ [extracellular] + Cystyl-Cysteine [extracellular] ⇌ H+ [cytosol] + Cystyl-Cysteine [cytosol]
   Genes: SLC15A1 or SLC15A2

3180. Transport of CysGlnMet, Extracellular
   H+ [extracellular] + Cystyl-Glutaminyl-Methionine [extracellular] ⇌ H+ [cytosol] + Cystyl-Glutaminyl-Methionine [cytosol]
   Genes: SLC15A1 or SLC15A2

3181. Transport of CysGluHis, Extracellular
   H+ [extracellular] + Cystyl-Glutamyl-Histidine [extracellular] ⇌ H+ [cytosol] + Cystyl-Glutamyl-Histidine [cytosol]
   Genes: SLC15A1 or SLC15A2

3182. Transport of CysGluTrp, Extracellular
   H+ [extracellular] + Cystyl-Glutamyl-Tryptophan [extracellular] ⇌ H+ [cytosol] + Cystyl-Glutamyl-Tryptophan [cytosol]
   Genes: SLC15A1 or SLC15A2

3183. Transport of CysLeuThr, Extracellular
   H+ [extracellular] + Cystyl-Leucyl-Threonine [extracellular] ⇌ H+ [cytosol] + Cystyl-Leucyl-Threonine [cytosol]
   Genes: SLC15A1 or SLC15A2

3184. Transport of CysSerMet, Extracellular
   H+ [extracellular] + Cystyl-Seryl-Methionine [extracellular] ⇌ H+ [cytosol] + Cystyl-Seryl-Methionine [cytosol]
   Genes: SLC15A1 or SLC15A2

3185. Transport of CysTyrAsn, Extracellular
   H+ [extracellular] + Cystyl-Tyrosyl-Asparagine [extracellular] ⇌ H+ [cytosol] + Cystyl-Tyrosyl-Asparagine [cytosol]
   Genes: SLC15A1 or SLC15A2

3186. Transport of GlnAsnGln, Extracellular
   H+ [extracellular] + Glutaminyl-Asparaginyl-Glutamine [extracellular] ⇌ H+ [cytosol] + Glutaminyl-Asparaginyl-Glutamine [cytosol]
   Genes: SLC15A1 or SLC15A2

3187. Transport of GlnHisHis, Extracellular
   H+ [extracellular] + Glutaminyl-Histidyl-Histidine [extracellular] ⇌ H+ [cytosol] + Glutaminyl-Histidyl-Histidine [cytosol]
   Genes: SLC15A1 or SLC15A2

3188. Transport of GlnHisLys, Extracellular
   H+ [extracellular] + Glutaminyl-Histidyl-Lysine [extracellular] ⇌ H+ [cytosol] + Glutaminyl-Histidyl-Lysine [cytosol]
   Genes: SLC15A1 or SLC15A2

3189. Transport of GlnLysLys, Extracellular
   H+ [extracellular] + Glutaminyl-Lysyl-Lysine [extracellular] ⇌ H+ [cytosol] + Glutaminyl-Lysyl-Lysine [cytosol]
   Genes: SLC15A1 or SLC15A2

3190. Transport of GlnLysTrp, Extracellular
   H+ [extracellular] + Glutaminyl-Lysyl-Tryptophan [extracellular] ⇌ H+ [cytosol] + Glutaminyl-Lysyl-Tryptophan [cytosol]
   Genes: SLC15A1 or SLC15A2

3191. Transport of GlnProGlu, Extracellular
   H+ [extracellular] + Glutaminyl-Prolyl-Glutamate [extracellular] ⇌ H+ [cytosol] + Glutaminyl-Prolyl-Glutamate [cytosol]
   Genes: SLC15A1 or SLC15A2

3192. Transport of GlnTrpGlu, Extracellular
   H+ [extracellular] + Glutaminyl-Tryptophanyl-Glutamate [extracellular] ⇌ H+ [cytosol] + Glutaminyl-Tryptophanyl-Glutamate [cytosol]
   Genes: SLC15A1 or SLC15A2

3193. Transport of GlnTyrLeu, Extracellular
   H+ [extracellular] + Glutaminyl-Tyrosyl-Leucine [extracellular] ⇌ H+ [cytosol] + Glutaminyl-Tyrosyl-Leucine [cytosol]
   Genes: SLC15A1 or SLC15A2

3194. Transport of GluArgLeu, Extracellular
   H+ [extracellular] + Glutaminyl-Arginyl-Leucine [extracellular] ⇌ H+ [cytosol] + Glutaminyl-Arginyl-Leucine [cytosol]
   Genes: SLC15A1 or SLC15A2

3195. Transport of GluAsnLeu, Extracellular
   H+ [extracellular] + Glutaminyl-Asparaginyl-Leucine [extracellular] ⇌ H+ [cytosol] + Glutaminyl-Asparaginyl-Leucine [cytosol]
   Genes: SLC15A1 or SLC15A2

3196. Transport of GluGlu, Extracellular
   H+ [extracellular] + Glutamyl-Glutamate [extracellular] ⇌ H+ [cytosol] + Glutamyl-Glutamate [cytosol]
   Genes: SLC15A1 or SLC15A2

3197. Transport of GluIleLys, Extracellular
   H+ [extracellular] + Glutamyl-Isoleucyl-Lysine [extracellular] ⇌ H+ [cytosol] + Glutamyl-Isoleucyl-Lysine [cytosol]
   Genes: SLC15A1 or SLC15A2

3198. Transport of GluLeu, Extracellular
   H+ [extracellular] + Glutamyl-Leucine [extracellular] ⇌ H+ [cytosol] + Glutamyl-Leucine [cytosol]
   Genes: SLC15A1 or SLC15A2

3199. Transport of GluMet, Extracellular
   H+ [extracellular] + Glutamyl-Methionine [extracellular] ⇌ H+ [cytosol] + Glutamyl-Methionine [cytosol]
   Genes: SLC15A1 or SLC15A2

3200. Transport of GluMetHis, Extracellular
   H+ [extracellular] + Glutamyl-Methioninyl-Histidine [extracellular] ⇌ H+ [cytosol] + Glutamyl-Methioninyl-Histidine [cytosol]
   Genes: SLC15A1 or SLC15A2

3201. Transport of GluThr, Extracellular
   H+ [extracellular] + Glutamyl-Threonine [extracellular] ⇌ H+ [cytosol] + Glutamyl-Threonine [cytosol]
   Genes: SLC15A1 or SLC15A2

3202. Transport of GluThrLys, Extracellular
   H+ [extracellular] + Glutamyl-Threonyl-Lysine [extracellular] ⇌ H+ [cytosol] + Glutamyl-Threonyl-Lysine [cytosol]
   Genes: SLC15A1 or SLC15A2

3203. Transport of GluTrpAla, Extracellular
   H+ [extracellular] + Glutamyl-Tryptophanyl-Alanine [extracellular] ⇌ H+ [cytosol] + Glutamyl-Tryptophanyl-Alanine [cytosol]
   Genes: SLC15A1 or SLC15A2

3204. Transport of GlyHisAsn, Extracellular
   H+ [extracellular] + Glycyl-Histidyl-Asparagine [extracellular] ⇌ H+ [cytosol] + Glycyl-Histidyl-Asparagine [cytosol]
   Genes: SLC15A1 or SLC15A2

3205. Transport of GlyHisLys, Extracellular
   H+ [extracellular] + Glycyl-Histidyl-Lysine [extracellular] ⇌ H+ [cytosol] + Glycyl-Histidyl-Lysine [cytosol]
   Genes: SLC15A1 or SLC15A2

3206. Transport of GlyLysCys, Extracellular
   H+ [extracellular] + Glycyl-Lysyl-Cysteine [extracellular] ⇌ H+ [cytosol] + Glycyl-Lysyl-Cysteine [cytosol]
   Genes: SLC15A1 or SLC15A2

3207. Transport of GlyLysPhe, Extracellular
   H+ [extracellular] + Glycyl-Lysyl-Phenylalanine [extracellular] ⇌ H+ [cytosol] + Glycyl-Lysyl-Phenylalanine [cytosol]
   Genes: SLC15A1 or SLC15A2

3208. Transport of GlyTyrLys, Extracellular
   H+ [extracellular] + Glycyl-Tyrosyl-Lysine [extracellular] ⇌ H+ [cytosol] + Glycyl-Tyrosyl-Lysine [cytosol]
   Genes: SLC15A1 or SLC15A2

3209. Transport of GlyValHis, Extracellular
   H+ [extracellular] + Glycyl-Valyl-Histidine [extracellular] ⇌ H+ [cytosol] + Glycyl-Valyl-Histidine [cytosol]
   Genes: SLC15A1 or SLC15A2

3210. Transport of HisArgCys, Extracellular
   H+ [extracellular] + Histidyl-Arginyl-Cysteine [extracellular] ⇌ H+ [cytosol] + Histidyl-Arginyl-Cysteine [cytosol]
   Genes: SLC15A1 or SLC15A2

3211. Transport of HisArgSer, Extracellular
   H+ [extracellular] + Histidyl-Arginyl-Serine [extracellular] ⇌ H+ [cytosol] + Histidyl-Arginyl-Serine [cytosol]
   Genes: SLC15A1 or SLC15A2

3212. Transport of HisAsp, Extracellular
   H+ [extracellular] + Histidyl-Aspartate [extracellular] ⇌ H+ [cytosol] + Histidyl-Aspartate [cytosol]
   Genes: SLC15A1 or SLC15A2

3213. Transport of HisCysCys, Extracellular
   H+ [extracellular] + Histidyl-Cystyl-Cysteine [extracellular] ⇌ H+ [cytosol] + Histidyl-Cystyl-Cysteine [cytosol]
   Genes: SLC15A1 or SLC15A2

3214. Transport of HisGlnAla, Extracellular
   H+ [extracellular] + Histidyl-Glutaminyl-Alanine [extracellular] ⇌ H+ [cytosol] + Histidyl-Glutaminyl-Alanine [cytosol]
   Genes: SLC15A1 or SLC15A2

3215. Transport of HisGlu, Extracellular
   H+ [extracellular] + Histidyl-Glutamate [extracellular] ⇌ H+ [cytosol] + Histidyl-Glutamate [cytosol]
   Genes: SLC15A1 or SLC15A2

3216. Transport of HisGluGln, Extracellular
   H+ [extracellular] + Histidyl-Glutamyl-Glutamine [extracellular] ⇌ H+ [cytosol] + Histidyl-Glutamyl-Glutamine [cytosol]
   Genes: SLC15A1 or SLC15A2

3217. Transport of HisGlyLys, Extracellular
   H+ [extracellular] + Histidyl-Lysyl-Lysine [extracellular] ⇌ H+ [cytosol] + Histidyl-Lysyl-Lysine [cytosol]
   Genes: SLC15A1 or SLC15A2

3218. Transport of HisHisLys, Extracellular
   H+ [extracellular] + Histidyl-Histidyl-Lysine [extracellular] ⇌ H+ [cytosol] + Histidyl-Histidyl-Lysine [cytosol]
   Genes: SLC15A1 or SLC15A2

3219. Transport of HisLysAla, Extracellular
   H+ [extracellular] + Histidyl-Lysyl-Alanine [extracellular] ⇌ H+ [cytosol] + Histidyl-Lysyl-Alanine [cytosol]
   Genes: SLC15A1 or SLC15A2

3220. Transport of HisLysGlu, Extracellular
   H+ [extracellular] + Histidyl-Lysyl-Glutamate [extracellular] ⇌ H+ [cytosol] + Histidyl-Lysyl-Glutamate [cytosol]
   Genes: SLC15A1 or SLC15A2

3221. Transport of HisLysIle, Extracellular
   H+ [extracellular] + Histidyl-Lysyl-Isoleucine [extracellular] ⇌ H+ [cytosol] + Histidyl-Lysyl-Isoleucine [cytosol]
   Genes: SLC15A1 or SLC15A2

3222. Transport of HisLysThr, Extracellular
   H+ [extracellular] + Histidyl-Lysyl-Threonine [extracellular] ⇌ H+ [cytosol] + Histidyl-Lysyl-Threonine [cytosol]
   Genes: SLC15A1 or SLC15A2

3223. Transport of HisLysVal, Extracellular
   H+ [extracellular] + Histidyl-Lysyl-Valine [extracellular] ⇌ H+ [cytosol] + Histidyl-Lysyl-Valine [cytosol]
   Genes: SLC15A1 or SLC15A2

3224. Transport of HisMet, Extracellular
   H+ [extracellular] + Histidyl-Methionine [extracellular] ⇌ H+ [cytosol] + Histidyl-Methionine [cytosol]
   Genes: SLC15A1 or SLC15A2

3225. Transport of HisMetGln, Extracellular
   H+ [extracellular] + Histidyl-Methionyl-Glutamine [extracellular] ⇌ H+ [cytosol] + Histidyl-Methionyl-Glutamine [cytosol]
   Genes: SLC15A1 or SLC15A2

3226. Transport of HisPheArg, Extracellular
   H+ [extracellular] + Histidyl-Phenylalanyl-Arginine [extracellular] ⇌ H+ [cytosol] + Histidyl-Phenylalanyl-Arginine [cytosol]
   Genes: SLC15A1 or SLC15A2

3227. Transport of HisProLys, Extracellular
   H+ [extracellular] + Histidyl-Prolyl-Lysine [extracellular] ⇌ H+ [cytosol] + Histidyl-Prolyl-Lysine [cytosol]
   Genes: SLC15A1 or SLC15A2

3228. Transport of HisTrpHis, Extracellular
   H+ [extracellular] + Histidyl-Tryptophanyl-Histidine [extracellular] ⇌ H+ [cytosol] + Histidyl-Tryptophanyl-Histidine [cytosol]
   Genes: SLC15A1 or SLC15A2

3229. Transport of IleArgIle, Extracellular
   H+ [extracellular] + Isoleucyl-Arginyl-Isoleucine [extracellular] ⇌ H+ [cytosol] + Isoleucyl-Arginyl-Isoleucine [cytosol]
   Genes: SLC15A1 or SLC15A2

3230. Transport of IleAsnHis, Extracellular
   H+ [extracellular] + Isoleucyl-Asparaginyl-Histidine [extracellular] ⇌ H+ [cytosol] + Isoleucyl-Asparaginyl-Histidine [cytosol]
   Genes: SLC15A1 or SLC15A2

3231. Transport of IleAsp, Extracellular
   H+ [extracellular] + Isolecyl-Aspartate [extracellular] ⇌ H+ [cytosol] + Isolecyl-Aspartate [cytosol]
   Genes: SLC15A1 or SLC15A2

3232. Transport of IleGlnGlu, Extracellular
   H+ [extracellular] + Isolecyl-Glutaminyl-Glutamate [extracellular] ⇌ H+ [cytosol] + Isolecyl-Glutaminyl-Glutamate [cytosol]
   Genes: SLC15A1 or SLC15A2

3233. Transport of IleGlyArg, Extracellular
   H+ [extracellular] + Isolecyl-Glycyl-Arginine [extracellular] ⇌ H+ [cytosol] + Isolecyl-Glycyl-Arginine [cytosol]
   Genes: SLC15A1 or SLC15A2

3234. Transport of IleProLys, Extracellular
   H+ [extracellular] + Isolecyl-Prolyl-Lysine [extracellular] ⇌ H+ [cytosol] + Isolecyl-Prolyl-Lysine [cytosol]
   Genes: SLC15A1 or SLC15A2

3235. Transport of IleSerArg, Extracellular
   H+ [extracellular] + Isolecyl-Seryl-Arginine [extracellular] ⇌ H+ [cytosol] + Isolecyl-Seryl-Arginine [cytosol]
   Genes: SLC15A1 or SLC15A2

3236. Transport of IleTrpTyr, Extracellular
   H+ [extracellular] + Isolecyl-Tryptophanyl-Tyrosine [extracellular] ⇌ H+ [cytosol] + Isolecyl-Tryptophanyl-Tyrosine [cytosol]
   Genes: SLC15A1 or SLC15A2

3237. Transport of LeuAlaArg, Extracellular
   H+ [extracellular] + Leucyl-Alanyl-Arginine [extracellular] ⇌ H+ [cytosol] + Leucyl-Alanyl-Arginine [cytosol]
   Genes: SLC15A1 or SLC15A2

3238. Transport of LeuAsnAsp, Extracellular
   H+ [extracellular] + Leucyl-Asparaginyl-Aspartate [extracellular] ⇌ H+ [cytosol] + Leucyl-Asparaginyl-Aspartate [cytosol]
   Genes: SLC15A1 or SLC15A2

3239. Transport of LeuAspLys, Extracellular
   H+ [extracellular] + Leucyl-Aspartyl-Lysine [extracellular] ⇌ H+ [cytosol] + Leucyl-Aspartyl-Lysine [cytosol]
   Genes: SLC15A1 or SLC15A2

3240. Transport of LeuLeuTrp, Extracellular
   H+ [extracellular] + Leucyl-Leucyl-Tryptophan [extracellular] ⇌ H+ [cytosol] + Leucyl-Leucyl-Tryptophan [cytosol]
   Genes: SLC15A1 or SLC15A2

3241. Transport of LeuPro, Extracellular
   H+ [extracellular] + Leucyl-Proline [extracellular] ⇌ H+ [cytosol] + Leucyl-Proline [cytosol]
   Genes: SLC15A1 or SLC15A2

3242. Transport of LeuProArg, Extracellular
   H+ [extracellular] + Leucyl-Prolyl-Arginine [extracellular] ⇌ H+ [cytosol] + Leucyl-Prolyl-Arginine [cytosol]
   Genes: SLC15A1 or SLC15A2

3243. Transport of LeuSerTrp, Extracellular
   H+ [extracellular] + Leucyl-Seryl-Tryptophan [extracellular] ⇌ H+ [cytosol] + Leucyl-Seryl-Tryptophan [cytosol]
   Genes: SLC15A1 or SLC15A2

3244. Transport of LeuTrp, Extracellular
   H+ [extracellular] + Leucyl-Tryptophan [extracellular] ⇌ H+ [cytosol] + Leucyl-Tryptophan [cytosol]
   Genes: SLC15A1 or SLC15A2

3245. Transport of LeuTrpArg, Extracellular
   H+ [extracellular] + Leucyl-Tryptophanyl-Arginine [extracellular] ⇌ H+ [cytosol] + Leucyl-Tryptophanyl-Arginine [cytosol]
   Genes: SLC15A1 or SLC15A2

3246. Transport of Leutyrtyr, Extracellular
   H+ [extracellular] + Leucyl-Tyrosyl-Tyrosine [extracellular] ⇌ H+ [cytosol] + Leucyl-Tyrosyl-Tyrosine [cytosol]
   Genes: SLC15A1 or SLC15A2

3247. Transport of LeuVal, Extracellular
   H+ [extracellular] + Leucyl-Valine [extracellular] ⇌ H+ [cytosol] + Leucyl-Valine [cytosol]
   Genes: SLC15A1 or SLC15A2

3248. Transport of LysArgLeu, Extracellular
   H+ [extracellular] + Lysyl-Arginyl-Leucine [extracellular] ⇌ H+ [cytosol] + Lysyl-Arginyl-Leucine [cytosol]
   Genes: SLC15A1 or SLC15A2

3249. Transport of LysCysHis, Extracellular
   H+ [extracellular] + Lysyl-Cysteinyl-Histidine [extracellular] ⇌ H+ [cytosol] + Lysyl-Cysteinyl-Histidine [cytosol]
   Genes: SLC15A1 or SLC15A2

3250. Transport of LysGlnPhe, Extracellular
   H+ [extracellular] + Lysyl-Glutaminyl-Phenylalanine [extracellular] ⇌ H+ [cytosol] + Lysyl-Glutaminyl-Phenylalanine [cytosol]
   Genes: SLC15A1 or SLC15A2

3251. Transport of LysGluGlu, Extracellular
   H+ [extracellular] + Lysyl-Glutamyl-Glutamate [extracellular] ⇌ H+ [cytosol] + Lysyl-Glutamyl-Glutamate [cytosol]
   Genes: SLC15A1 or SLC15A2

3252. Transport of LysLysLys, Extracellular
   H+ [extracellular] + Lysyl-Lysyl-Lysine [extracellular] ⇌ H+ [cytosol] + Lysyl-Lysyl-Lysine [cytosol]
   Genes: SLC15A1 or SLC15A2

3253. Transport of LysPheIle, Extracellular
   H+ [extracellular] + Lysyl-Phenylalanyl-Isoleucine [extracellular] ⇌ H+ [cytosol] + Lysyl-Phenylalanyl-Isoleucine [cytosol]
   Genes: SLC15A1 or SLC15A2

3254. Transport of LysTrpArg, Extracellular
   H+ [extracellular] + Lysyl-Tryptophanyl-Arginine [extracellular] ⇌ H+ [cytosol] + Lysyl-Tryptophanyl-Arginine [cytosol]
   Genes: SLC15A1 or SLC15A2

3255. Transport of LysTyrIle, Extracellular
   H+ [extracellular] + Lysyl-Tyrosyl-Isoleucine [extracellular] ⇌ H+ [cytosol] + Lysyl-Tyrosyl-Isoleucine [cytosol]
   Genes: SLC15A1 or SLC15A2

3256. Transport of LysValPhe, Extracellular
   H+ [extracellular] + Lysyl-Valyl-Phenylalanine [extracellular] ⇌ H+ [cytosol] + Lysyl-Valyl-Phenylalanine [cytosol]
   Genes: SLC15A1 or SLC15A2

3257. Transport of LysValTrp, Extracellular
   H+ [extracellular] + Lysyl-Valyl-Tryptophan [extracellular] ⇌ H+ [cytosol] + Lysyl-Valyl-Tryptophan [cytosol]
   Genes: SLC15A1 or SLC15A2

3258. Transport of MetArgLeu, Extracellular
   H+ [extracellular] + Methionyl-Arginyl-Leucine [extracellular] ⇌ H+ [cytosol] + Methionyl-Arginyl-Leucine [cytosol]
   Genes: SLC15A1 or SLC15A2

3259. Transport of MetAsnTyr, Extracellular
   H+ [extracellular] + Methionyl-Asparaginyl-Tyrosine [extracellular] ⇌ H+ [cytosol] + Methionyl-Asparaginyl-Tyrosine [cytosol]
   Genes: SLC15A1 or SLC15A2

3260. Transport of MetGlnTyr, Extracellular
   H+ [extracellular] + Methionyl-Glutaminyl-Tyrosine [extracellular] ⇌ H+ [cytosol] + Methionyl-Glutaminyl-Tyrosine [cytosol]
   Genes: SLC15A1 or SLC15A2

3261. Transport of MetGlyArg, Extracellular
   H+ [extracellular] + Methionyl-Glycyl-Arginine [extracellular] ⇌ H+ [cytosol] + Methionyl-Glycyl-Arginine [cytosol]
   Genes: SLC15A1 or SLC15A2

3262. Transport of MetHisLys, Extracellular
   H+ [extracellular] + Methionyl-Histidyl-Lysine [extracellular] ⇌ H+ [cytosol] + Methionyl-Histidyl-Lysine [cytosol]
   Genes: SLC15A1 or SLC15A2

3263. Transport of MetMetIle, Extracellular
   H+ [extracellular] + Methionyl-Methionyl-Isoleucine [extracellular] ⇌ H+ [cytosol] + Methionyl-Methionyl-Isoleucine [cytosol]
   Genes: SLC15A1 or SLC15A2

3264. Transport of MetPheArg, Extracellular
   H+ [extracellular] + Methionyl-Phenylalanyl-Arginine [extracellular] ⇌ H+ [cytosol] + Methionyl-Phenylalanyl-Arginine [cytosol]
   Genes: SLC15A1 or SLC15A2

3265. Transport of MetTrpPhe, Extracellular
   H+ [extracellular] + Methionyl-Tryptophanyl-Phenylalanine [extracellular] ⇌ H+ [cytosol] + Methionyl-Tryptophanyl-Phenylalanine [cytosol]
   Genes: SLC15A1 or SLC15A2

3266. Transport of PheAsnMet, Extracellular
   H+ [extracellular] + Phenylalanyl-Asparaginyl-Methionine [extracellular] ⇌ H+ [cytosol] + Phenylalanyl-Asparaginyl-Methionine [cytosol]
   Genes: SLC15A1 or SLC15A2

3267. Transport of PheAsp, Extracellular
   H+ [extracellular] + Phenylalanyl-Aspartate [extracellular] ⇌ H+ [cytosol] + Phenylalanyl-Aspartate [cytosol]
   Genes: SLC15A1 or SLC15A2

3268. Transport of PheGlnPhe, Extracellular
   H+ [extracellular] + Phenylalanyl-Glutaminyl-Phenylalanine [extracellular] ⇌ H+ [cytosol] + Phenylalanyl-Glutaminyl-Phenylalanine [cytosol]
   Genes: SLC15A1 or SLC15A2

3269. Transport of PheLeu, Extracellular
   H+ [extracellular] + Phenylalanyl-Leucine [extracellular] ⇌ H+ [cytosol] + Phenylalanyl-Leucine [cytosol]
   Genes: SLC15A1 or SLC15A2

3270. Transport of PheLeuAsp, Extracellular
   H+ [extracellular] + Phenylalanyl-Leucyl-Aspartate [extracellular] ⇌ H+ [cytosol] + Phenylalanyl-Leucyl-Aspartate [cytosol]
   Genes: SLC15A1 or SLC15A2

3271. Transport of PheLeuHis, Extracellular
   H+ [extracellular] + Phenylalanyl-Leucyl-Histidine [extracellular] ⇌ H+ [cytosol] + Phenylalanyl-Leucyl-Histidine [cytosol]
   Genes: SLC15A1 or SLC15A2

3272. Transport of PheLysAla, Extracellular
   H+ [extracellular] + Phenylalanyl-Lysyl-Alanine [extracellular] ⇌ H+ [cytosol] + Phenylalanyl-Lysyl-Alanine [cytosol]
   Genes: SLC15A1 or SLC15A2

3273. Transport of PheLysPro, Extracellular
   H+ [extracellular] + Phenylalanyl-Lysyl-Proline [extracellular] ⇌ H+ [cytosol] + Phenylalanyl-Lysyl-Proline [cytosol]
   Genes: SLC15A1 or SLC15A2

3274. Transport of PhePhe, Extracellular
   H+ [extracellular] + Phenylalanyl-Phenylalanine [extracellular] ⇌ H+ [cytosol] + Phenylalanyl-Phenylalanine [cytosol]
   Genes: SLC15A1 or SLC15A2

3275. Transport of PhePheAsn, Extracellular
   H+ [extracellular] + Phenylalanyl-Phenylalaninyl-Asparagine [extracellular] ⇌ H+ [cytosol] + Phenylalanyl-Phenylalaninyl-Asparagine [cytosol]
   Genes: SLC15A1 or SLC15A2

3276. Transport of PhePheThr, Extracellular
   H+ [extracellular] + Phenylalanyl-Phenylalaninyl-Threonine [extracellular] ⇌ H+ [cytosol] + Phenylalanyl-Phenylalaninyl-Threonine [cytosol]
   Genes: SLC15A1 or SLC15A2

3277. Transport of PheProArg, Extracellular
   H+ [extracellular] + Phenylalanyl-Prolyl-Arginine [extracellular] ⇌ H+ [cytosol] + Phenylalanyl-Prolyl-Arginine [cytosol]
   Genes: SLC15A1 or SLC15A2

3278. Transport of PheSerTrp, Extracellular
   H+ [extracellular] + Phenylalanyl-Seryl-Tryptophan [extracellular] ⇌ H+ [cytosol] + Phenylalanyl-Seryl-Tryptophan [cytosol]
   Genes: SLC15A1 or SLC15A2

3279. Transport of PheThrLys, Extracellular
   H+ [extracellular] + Phenylalanyl-Threonyl-Lysine [extracellular] ⇌ H+ [cytosol] + Phenylalanyl-Threonyl-Lysine [cytosol]
   Genes: SLC15A1 or SLC15A2

3280. Transport of PheTrpLeu, Extracellular
   H+ [extracellular] + Phenylalanyl-Tryptophanyl-Leucine [extracellular] ⇌ H+ [cytosol] + Phenylalanyl-Tryptophanyl-Leucine [cytosol]
   Genes: SLC15A1 or SLC15A2

3281. Transport of Phetyr, Extracellular
   H+ [extracellular] + Phenylalanyl-Tyrosine [extracellular] ⇌ H+ [cytosol] + Phenylalanyl-Tyrosine [cytosol]
   Genes: SLC15A1 or SLC15A2

3282. Transport of PheTyrGln, Extracellular
   H+ [extracellular] + Phenylalanyl-Tyrosinyl-Glutamine [extracellular] ⇌ H+ [cytosol] + Phenylalanyl-Tyrosinyl-Glutamine [cytosol]
   Genes: SLC15A1 or SLC15A2

3283. Transport of PheTyrLys, Extracellular
   H+ [extracellular] + Phenylalanyl-Tyrosinyl-Lysine [extracellular] ⇌ H+ [cytosol] + Phenylalanyl-Tyrosinyl-Lysine [cytosol]
   Genes: SLC15A1 or SLC15A2

3284. Transport of ProArgAsp, Extracellular
   H+ [extracellular] + Prolyl-Arginyl-Aspartate [extracellular] ⇌ H+ [cytosol] + Prolyl-Arginyl-Aspartate [cytosol]
   Genes: SLC15A1 or SLC15A2

3285. Transport of ProArgCys, Extracellular
   H+ [extracellular] + Prolyl-Arginyl-Cysteine [extracellular] ⇌ H+ [cytosol] + Prolyl-Arginyl-Cysteine [cytosol]
   Genes: SLC15A1 or SLC15A2

3286. Transport of ProAsnCys, Extracellular
   H+ [extracellular] + Prolyl-Asparaginyl-Cysteine [extracellular] ⇌ H+ [cytosol] + Prolyl-Asparaginyl-Cysteine [cytosol]
   Genes: SLC15A1 or SLC15A2

3287. Transport of ProCys, Extracellular
   H+ [extracellular] + Prolyl-Cysteine [extracellular] ⇌ H+ [cytosol] + Prolyl-Cysteine [cytosol]
   Genes: SLC15A1 or SLC15A2

3288. Transport of ProGlnPro, Extracellular
   H+ [extracellular] + Prolyl-Glutaminyl-Proline [extracellular] ⇌ H+ [cytosol] + Prolyl-Glutaminyl-Proline [cytosol]
   Genes: SLC15A1 or SLC15A2

3289. Transport of ProGluLys, Extracellular
   H+ [extracellular] + Prolyl-Glutamatsyl-Lysine [extracellular] ⇌ H+ [cytosol] + Prolyl-Glutamatsyl-Lysine [cytosol]
   Genes: SLC15A1 or SLC15A2

3290. Transport of ProHis, Extracellular
   H+ [extracellular] + Prolyl-Histidine [extracellular] ⇌ H+ [cytosol] + Prolyl-Histidine [cytosol]
   Genes: SLC15A1 or SLC15A2

3291. Transport of ProHisTyr, Extracellular
   H+ [extracellular] + Prolyl-Histidyl-Tyrosine [extracellular] ⇌ H+ [cytosol] + Prolyl-Histidyl-Tyrosine [cytosol]
   Genes: SLC15A1 or SLC15A2

3292. Transport of ProLeuArg, Extracellular
   H+ [extracellular] + Prolyl-Leucyl-Arginine [extracellular] ⇌ H+ [cytosol] + Prolyl-Leucyl-Arginine [cytosol]
   Genes: SLC15A1 or SLC15A2

3293. Transport of ProLysPro, Extracellular
   H+ [extracellular] + Prolyl-Lysyl-Proline [extracellular] ⇌ H+ [cytosol] + Prolyl-Lysyl-Proline [cytosol]
   Genes: SLC15A1 or SLC15A2

3294. Transport of ProPhe, Extracellular
   H+ [extracellular] + Prolyl-Phenylalanine [extracellular] ⇌ H+ [cytosol] + Prolyl-Phenylalanine [cytosol]
   Genes: SLC15A1 or SLC15A2

3295. Transport of ProProArg, Extracellular
   H+ [extracellular] + Prolyl-Prolyl-Arginine [extracellular] ⇌ H+ [cytosol] + Prolyl-Prolyl-Arginine [cytosol]
   Genes: SLC15A1 or SLC15A2

3296. Transport of ProProPro, Extracellular
   H+ [extracellular] + Prolyl-Prolyl-Proline [extracellular] ⇌ H+ [cytosol] + Prolyl-Prolyl-Proline [cytosol]
   Genes: SLC15A1 or SLC15A2

3297. Transport of ProTrpLys, Extracellular
   H+ [extracellular] + Prolyl-Tryptophanyl-Lysine [extracellular] ⇌ H+ [cytosol] + Prolyl-Tryptophanyl-Lysine [cytosol]
   Genes: SLC15A1 or SLC15A2

3298. Transport of ProTrpThr, Extracellular
   H+ [extracellular] + Prolyl-Tryptophanyl-Threonine [extracellular] ⇌ H+ [cytosol] + Prolyl-Tryptophanyl-Threonine [cytosol]
   Genes: SLC15A1 or SLC15A2

3299. Transport of ProValGln, Extracellular
   H+ [extracellular] + Prolyl-Valyl-Glutamine [extracellular] ⇌ H+ [cytosol] + Prolyl-Valyl-Glutamine [cytosol]
   Genes: SLC15A1 or SLC15A2

3300. Transport of SerArgAla, Extracellular
   H+ [extracellular] + Seryl-Arginyl-Alanine [extracellular] ⇌ H+ [cytosol] + Seryl-Arginyl-Alanine [cytosol]
   Genes: SLC15A1 or SLC15A2

3301. Transport of SerArgTrp, Extracellular
   H+ [extracellular] + Seryl-Arginyl-Tryptophan [extracellular] ⇌ H+ [cytosol] + Seryl-Arginyl-Tryptophan [cytosol]
   Genes: SLC15A1 or SLC15A2

3302. Transport of SerCysArg, Extracellular
   H+ [extracellular] + Seryl-Cysteinyl-Arginine [extracellular] ⇌ H+ [cytosol] + Seryl-Cysteinyl-Arginine [cytosol]
   Genes: SLC15A1 or SLC15A2

3303. Transport of SerGlyGlu, Extracellular
   H+ [extracellular] + Seryl-Glycyl-Glutamate [extracellular] ⇌ H+ [cytosol] + Seryl-Glycyl-Glutamate [cytosol]
   Genes: SLC15A1 or SLC15A2

3304. Transport of SerLysHis, Extracellular
   H+ [extracellular] + Seryl-Lysyl-Histidine [extracellular] ⇌ H+ [cytosol] + Seryl-Lysyl-Histidine [cytosol]
   Genes: SLC15A1 or SLC15A2

3305. Transport of SerPheLys, Extracellular
   H+ [extracellular] + Seryl-Phenylalanyl-Lysine [extracellular] ⇌ H+ [cytosol] + Seryl-Phenylalanyl-Lysine [cytosol]
   Genes: SLC15A1 or SLC15A2

3306. Transport of SerTrpHis, Extracellular
   H+ [extracellular] + Seryl-Tryptophanyl-Histidine [extracellular] ⇌ H+ [cytosol] + Seryl-Tryptophanyl-Histidine [cytosol]
   Genes: SLC15A1 or SLC15A2

3307. Transport of ThrArgTyr, Extracellular
   H+ [extracellular] + Threonyl-Arginyl-Tyrosine [extracellular] ⇌ H+ [cytosol] + Threonyl-Arginyl-Tyrosine [cytosol]
   Genes: SLC15A1 or SLC15A2

3308. Transport of ThrAsnTyr, Extracellular
   H+ [extracellular] + Threonyl-Asparaginyl-Tyrosine [extracellular] ⇌ H+ [cytosol] + Threonyl-Asparaginyl-Tyrosine [cytosol]
   Genes: SLC15A1 or SLC15A2

3309. Transport of ThrGlnGlu, Extracellular
   H+ [extracellular] + Threonyl-Glutaminyl-Glutamate [extracellular] ⇌ H+ [cytosol] + Threonyl-Glutaminyl-Glutamate [cytosol]
   Genes: SLC15A1 or SLC15A2

3310. Transport of ThrGlnTyr, Extracellular
   H+ [extracellular] + Threonyl-Glutaminyl-Tyrosine [extracellular] ⇌ H+ [cytosol] + Threonyl-Glutaminyl-Tyrosine [cytosol]
   Genes: SLC15A1 or SLC15A2

3311. Transport of ThrHisHis, Extracellular
   H+ [extracellular] + Threonyl-Histidinyl-Histidine [extracellular] ⇌ H+ [cytosol] + Threonyl-Histidinyl-Histidine [cytosol]
   Genes: SLC15A1 or SLC15A2

3312. Transport of ThrIleArg, Extracellular
   H+ [extracellular] + Threonyl-Isoleucyl-Arginine [extracellular] ⇌ H+ [cytosol] + Threonyl-Isoleucyl-Arginine [cytosol]
   Genes: SLC15A1 or SLC15A2

3313. Transport of ThrMetArg, Extracellular
   H+ [extracellular] + Threonyl-Methionyl-Arginine [extracellular] ⇌ H+ [cytosol] + Threonyl-Methionyl-Arginine [cytosol]
   Genes: SLC15A1 or SLC15A2

3314. Transport of ThrPheArg, Extracellular
   H+ [extracellular] + Threonyl-Phenylalanyl-Arginine [extracellular] ⇌ H+ [cytosol] + Threonyl-Phenylalanyl-Arginine [cytosol]
   Genes: SLC15A1 or SLC15A2

3315. Transport of ThrSerArg, Extracellular
   H+ [extracellular] + Threonyl-Seryl-Arginine [extracellular] ⇌ H+ [cytosol] + Threonyl-Seryl-Arginine [cytosol]
   Genes: SLC15A1 or SLC15A2

3316. Transport of ThrThrArg, Extracellular
   H+ [extracellular] + Threonyl-Threonyl-Arginine [extracellular] ⇌ H+ [cytosol] + Threonyl-Threonyl-Arginine [cytosol]
   Genes: SLC15A1 or SLC15A2

3317. Transport of ThrTyrMet, Extracellular
   H+ [extracellular] + Threonyl-Tyrosyl-Methionine [extracellular] ⇌ H+ [cytosol] + Threonyl-Tyrosyl-Methionine [cytosol]
   Genes: SLC15A1 or SLC15A2

3318. Transport of TrpAlaPro, Extracellular
   H+ [extracellular] + Tryptophanyl-Alanyl-Proline [extracellular] ⇌ H+ [cytosol] + Tryptophanyl-Alanyl-Proline [cytosol]
   Genes: SLC15A1 or SLC15A2

3319. Transport of TrpArgAla, Extracellular
   H+ [extracellular] + Tryptophanyl-Arginyl-Alanine [extracellular] ⇌ H+ [cytosol] + Tryptophanyl-Arginyl-Alanine [cytosol]
   Genes: SLC15A1 or SLC15A2

3320. Transport of TrpAspAsp, Extracellular
   H+ [extracellular] + Tryptophanyl-Aspartyl-Aspartate [extracellular] ⇌ H+ [cytosol] + Tryptophanyl-Aspartyl-Aspartate [cytosol]
   Genes: SLC15A1 or SLC15A2

3321. Transport of TrpGlnGln, Extracellular
   H+ [extracellular] + Tryptophanyl-Glutaminyl-Glutamine [extracellular] ⇌ H+ [cytosol] + Tryptophanyl-Glutaminyl-Glutamine [cytosol]
   Genes: SLC15A1 or SLC15A2

3322. Transport of TrpGluGly, Extracellular
   H+ [extracellular] + Tryptophanyl-Glutamyl-Glycine [extracellular] ⇌ H+ [cytosol] + Tryptophanyl-Glutamyl-Glycine [cytosol]
   Genes: SLC15A1 or SLC15A2

3323. Transport of TrpGluLeu, Extracellular
   H+ [extracellular] + Tryptophanyl-Glutamyl-Leucine [extracellular] ⇌ H+ [cytosol] + Tryptophanyl-Glutamyl-Leucine [cytosol]
   Genes: SLC15A1 or SLC15A2

3324. Transport of TrpGluPro, Extracellular
   H+ [extracellular] + Tryptophanyl-Glutamyl-Proline [extracellular] ⇌ H+ [cytosol] + Tryptophanyl-Glutamyl-Proline [cytosol]
   Genes: SLC15A1 or SLC15A2

3325. Transport of TrpGluTyr, Extracellular
   H+ [extracellular] + Tryptophanyl-Glutamyl-Tyrosine [extracellular] ⇌ H+ [cytosol] + Tryptophanyl-Glutamyl-Tyrosine [cytosol]
   Genes: SLC15A1 or SLC15A2

3326. Transport of TrpGlyLeu, Extracellular
   H+ [extracellular] + Tryptophanyl-Glycyl-Leucine [extracellular] ⇌ H+ [cytosol] + Tryptophanyl-Glycyl-Leucine [cytosol]
   Genes: SLC15A1 or SLC15A2

3327. Transport of TrpGlyPhe, Extracellular
   H+ [extracellular] + Tryptophanyl-Glycyl-Phenylalanine [extracellular] ⇌ H+ [cytosol] + Tryptophanyl-Glycyl-Phenylalanine [cytosol]
   Genes: SLC15A1 or SLC15A2

3328. Transport of TrpGlyVal, Extracellular
   H+ [extracellular] + Tryptophanyl-Glycyl-Valine [extracellular] ⇌ H+ [cytosol] + Tryptophanyl-Glycyl-Valine [cytosol]
   Genes: SLC15A1 or SLC15A2

3329. Transport of TrpHisMet, Extracellular
   H+ [extracellular] + Tryptophanyl-Histidyl-Methionine [extracellular] ⇌ H+ [cytosol] + Tryptophanyl-Histidyl-Methionine [cytosol]
   Genes: SLC15A1 or SLC15A2

3330. Transport of TrpIleLys, Extracellular
   H+ [extracellular] + Tryptophanyl-Isoleucyl-Lysine [extracellular] ⇌ H+ [cytosol] + Tryptophanyl-Isoleucyl-Lysine [cytosol]
   Genes: SLC15A1 or SLC15A2

3331. Transport of TrpIleTrp, Extracellular
   H+ [extracellular] + Tryptophanyl-Isoleucyl-Tryptophan [extracellular] ⇌ H+ [cytosol] + Tryptophanyl-Isoleucyl-Tryptophan [cytosol]
   Genes: SLC15A1 or SLC15A2

3332. Transport of TrpLeuVal, Extracellular
   H+ [extracellular] + Tryptophanyl-Leucyl-Valine [extracellular] ⇌ H+ [cytosol] + Tryptophanyl-Leucyl-Valine [cytosol]
   Genes: SLC15A1 or SLC15A2

3333. Transport of TrpLys, Extracellular
   H+ [extracellular] + Tryptophanyl-Lysine [extracellular] ⇌ H+ [cytosol] + Tryptophanyl-Lysine [cytosol]
   Genes: SLC15A1 or SLC15A2

3334. Transport of TrpMetArg, Extracellular
   H+ [extracellular] + Tryptophanyl-Methionyl-Arginine [extracellular] ⇌ H+ [cytosol] + Tryptophanyl-Methionyl-Arginine [cytosol]
   Genes: SLC15A1 or SLC15A2

3335. Transport of TrpMetVal, Extracellular
   H+ [extracellular] + Tryptophanyl-Methionyl-Valine [extracellular] ⇌ H+ [cytosol] + Tryptophanyl-Methionyl-Valine [cytosol]
   Genes: SLC15A1 or SLC15A2

3336. Transport of TrpPhe, Extracellular
   H+ [extracellular] + Tryptophanyl-Phenylalanine [extracellular] ⇌ H+ [cytosol] + Tryptophanyl-Phenylalanine [cytosol]
   Genes: SLC15A1 or SLC15A2

3337. Transport of TrpProGly, Extracellular
   H+ [extracellular] + Tryptophanyl-Prolyl-Glycine [extracellular] ⇌ H+ [cytosol] + Tryptophanyl-Prolyl-Glycine [cytosol]
   Genes: SLC15A1 or SLC15A2

3338. Transport of TrpProLeu, Extracellular
   H+ [extracellular] + Tryptophanyl-Prolyl-Leucine [extracellular] ⇌ H+ [cytosol] + Tryptophanyl-Prolyl-Leucine [cytosol]
   Genes: SLC15A1 or SLC15A2

3339. Transport of TrpProVal, Extracellular
   H+ [extracellular] + Tryptophanyl-Prolyl-Valine [extracellular] ⇌ H+ [cytosol] + Tryptophanyl-Prolyl-Valine [cytosol]
   Genes: SLC15A1 or SLC15A2

3340. Transport of TrpSerTyr, Extracellular
   H+ [extracellular] + Tryptophanyl-Seryl-Tyrosine [extracellular] ⇌ H+ [cytosol] + Tryptophanyl-Seryl-Tyrosine [cytosol]
   Genes: SLC15A1 or SLC15A2

3341. Transport of TrpThrGlu, Extracellular
   H+ [extracellular] + Tryptophanyl-Threonyl-Glutamate [extracellular] ⇌ H+ [cytosol] + Tryptophanyl-Threonyl-Glutamate [cytosol]
   Genes: SLC15A1 or SLC15A2

3342. Transport of TrpThrIle, Extracellular
   H+ [extracellular] + Tryptophanyl-Threonyl-Isoleucine [extracellular] ⇌ H+ [cytosol] + Tryptophanyl-Threonyl-Isoleucine [cytosol]
   Genes: SLC15A1 or SLC15A2

3343. Transport of TrpThrTyr, Extracellular
   H+ [extracellular] + Tryptophanyl-Threonyl-Tyrosine [extracellular] ⇌ H+ [cytosol] + Tryptophanyl-Threonyl-Tyrosine [cytosol]
   Genes: SLC15A1 or SLC15A2

3344. Transport of TrpTyrGln, Extracellular
   H+ [extracellular] + Tryptophanyl-Tyrosyl-Glutamine [extracellular] ⇌ H+ [cytosol] + Tryptophanyl-Tyrosyl-Glutamine [cytosol]
   Genes: SLC15A1 or SLC15A2

3345. Transport of Trptyrtyr, Extracellular
   H+ [extracellular] + Tryptophanyl-Tyrosyl-Tyrosine [extracellular] ⇌ H+ [cytosol] + Tryptophanyl-Tyrosyl-Tyrosine [cytosol]
   Genes: SLC15A1 or SLC15A2

3346. Transport of TrpValAsp, Extracellular
   H+ [extracellular] + Tryptophanyl-Valyl-Aspartate [extracellular] ⇌ H+ [cytosol] + Tryptophanyl-Valyl-Aspartate [cytosol]
   Genes: SLC15A1 or SLC15A2

3347. Transport of TyrAla, Extracellular
   H+ [extracellular] + Tyrosyl-Alanine [extracellular] ⇌ H+ [cytosol] + Tyrosyl-Alanine [cytosol]
   Genes: SLC15A1 or SLC15A2

3348. Transport of TyrAlaPhe, Extracellular
   H+ [extracellular] + Tyrosyl-Alaninyl-Phenylalanine [extracellular] ⇌ H+ [cytosol] + Tyrosyl-Alaninyl-Phenylalanine [cytosol]
   Genes: SLC15A1 or SLC15A2

3349. Transport of TyrArgGlu, Extracellular
   H+ [extracellular] + Tyrosyl-Arginyl-Glutamate [extracellular] ⇌ H+ [cytosol] + Tyrosyl-Arginyl-Glutamate [cytosol]
   Genes: SLC15A1 or SLC15A2

3350. Transport of TyrArgSer, Extracellular
   H+ [extracellular] + Tyrosyl-Arginyl-Serine [extracellular] ⇌ H+ [cytosol] + Tyrosyl-Arginyl-Serine [cytosol]
   Genes: SLC15A1 or SLC15A2

3351. Transport of TyrAspArg, Extracellular
   H+ [extracellular] + Tyrosyl-Aspartyl-Arginine [extracellular] ⇌ H+ [cytosol] + Tyrosyl-Aspartyl-Arginine [cytosol]
   Genes: SLC15A1 or SLC15A2

3352. Transport of TyrCysGly, Extracellular
   H+ [extracellular] + Tyrosyl-Cysteinyl-Glycine [extracellular] ⇌ H+ [cytosol] + Tyrosyl-Cysteinyl-Glycine [cytosol]
   Genes: SLC15A1 or SLC15A2

3353. Transport of TyrCysThr, Extracellular
   H+ [extracellular] + Tyrosyl-Cysteinyl-Threonine [extracellular] ⇌ H+ [cytosol] + Tyrosyl-Cysteinyl-Threonine [cytosol]
   Genes: SLC15A1 or SLC15A2

3354. Transport of TyrGlu, Extracellular
   H+ [extracellular] + Tyrosyl-Glutamate [extracellular] ⇌ H+ [cytosol] + Tyrosyl-Glutamate [cytosol]
   Genes: SLC15A1 or SLC15A2

3355. Transport of TyrLeuArg, Extracellular
   H+ [extracellular] + Tyrosyl-Leucyl-Arginine [extracellular] ⇌ H+ [cytosol] + Tyrosyl-Leucyl-Arginine [cytosol]
   Genes: SLC15A1 or SLC15A2

3356. Transport of TyrPheTyr, Extracellular
   H+ [extracellular] + Tyrosyl-Phenylalanyl-Tyrosine [extracellular] ⇌ H+ [cytosol] + Tyrosyl-Phenylalanyl-Tyrosine [cytosol]
   Genes: SLC15A1 or SLC15A2

3357. Transport of TyrThr, Extracellular
   H+ [extracellular] + Tyrosyl-Threonine [extracellular] ⇌ H+ [cytosol] + Tyrosyl-Threonine [cytosol]
   Genes: SLC15A1 or SLC15A2

3358. Transport of TyrTrpPhe, Extracellular
   H+ [extracellular] + Tyrosyl-Tryptophanyl-Phenylalanine [extracellular] ⇌ H+ [cytosol] + Tyrosyl-Tryptophanyl-Phenylalanine [cytosol]
   Genes: SLC15A1 or SLC15A2

3359. Transport of Tyrtyr, Extracellular
   H+ [extracellular] + Tyrosyl-Tyrosine [extracellular] ⇌ H+ [cytosol] + Tyrosyl-Tyrosine [cytosol]
   Genes: SLC15A1 or SLC15A2

3360. Transport of TyrValMet, Extracellular
   H+ [extracellular] + Tyrosyl-Valyl-Methionine [extracellular] ⇌ H+ [cytosol] + Tyrosyl-Valyl-Methionine [cytosol]
   Genes: SLC15A1 or SLC15A2

3361. Transport of ValArgGly, Extracellular
   H+ [extracellular] + Valyl-Arginyl-Glycine [extracellular] ⇌ H+ [cytosol] + Valyl-Arginyl-Glycine [cytosol]
   Genes: SLC15A1 or SLC15A2

3362. Transport of ValHisAsn, Extracellular
   H+ [extracellular] + Valyl-Histidyl-Asparagine [extracellular] ⇌ H+ [cytosol] + Valyl-Histidyl-Asparagine [cytosol]
   Genes: SLC15A1 or SLC15A2

3363. Transport of ValLeuPhe, Extracellular
   H+ [extracellular] + Valyl-Leucyl-Phenylalanine [extracellular] ⇌ H+ [cytosol] + Valyl-Leucyl-Phenylalanine [cytosol]
   Genes: SLC15A1 or SLC15A2

3364. Transport of ValLysTyr, Extracellular
   H+ [extracellular] + Valyl-Lysyl-Tyrosine [extracellular] ⇌ H+ [cytosol] + Valyl-Lysyl-Tyrosine [cytosol]
   Genes: SLC15A1 or SLC15A2

3365. Transport of ValPheArg, Extracellular
   H+ [extracellular] + Valyl-Phenylalanyl-Arginine [extracellular] ⇌ H+ [cytosol] + Valyl-Phenylalanyl-Arginine [cytosol]
   Genes: SLC15A1 or SLC15A2

3366. Transport of ValProTrp, Extracellular
   H+ [extracellular] + Valyl-Prolyl-Tryptophan [extracellular] ⇌ H+ [cytosol] + Valyl-Prolyl-Tryptophan [cytosol]
   Genes: SLC15A1 or SLC15A2

3367. Transport of ValSerArg, Extracellular
   H+ [extracellular] + Valyl-Seryl-Arginine [extracellular] ⇌ H+ [cytosol] + Valyl-Seryl-Arginine [cytosol]
   Genes: SLC15A1 or SLC15A2

3368. Transport of ValTrpPhe, Extracellular
   H+ [extracellular] + Valyl-Tryptophanyl-Phenylalanine [extracellular] ⇌ H+ [cytosol] + Valyl-Tryptophanyl-Phenylalanine [cytosol]
   Genes: SLC15A1 or SLC15A2

3369. Transport of ValTrpVal, Extracellular
   H+ [extracellular] + Valyl-Tryptophanyl-Valine [extracellular] ⇌ H+ [cytosol] + Valyl-Tryptophanyl-Valine [cytosol]
   Genes: SLC15A1 or SLC15A2

3370. Transport of ValVal, Extracellular
   H+ [extracellular] + Valyl-Valine [extracellular] ⇌ H+ [cytosol] + Valyl-Valine [cytosol]
   Genes: SLC15A1 or SLC15A2

3371. Transport of TrpGlyAsp, Extracellular
   H+ [extracellular] + Tryptophanyl-Glycyl-Aspartate [extracellular] ⇌ H+ [cytosol] + Tryptophanyl-Glycyl-Aspartate [cytosol]
   Genes: SLC15A1 or SLC15A2